SRR9222053.asm1 (Gibbons-Lab/2021_microbiome_course_data): Transport, Outer Membrane Porin
Organism: an organism or community that the file does not name
61 reactions.
The model file names no subsystems; reactions are grouped by the subsystem or pathway that their identifiers have in BiGG, VMH, KEGG or MetaCyc, so a group may be only a fragment of its pathway.

reaction | equation | compartment | EC | gene rule | PMID
N-Acetyl-D-glucosamine transport via diffusion (extracellular to periplasm) | N-Acetyl-D-glucosamine [extracellular space] <-> N-Acetyl-D-glucosamine [periplasm] | several | - | - | -
N-acetyl-D-mannosamine transport via diffusion (extracellular to periplasm) | N-Acetyl-D-mannosamine [extracellular space] <-> N-Acetyl-D-mannosamine [periplasm] | several | - | - | -
Adenine transport via diffusion (extracellular to periplasm) | Adenine [extracellular space] <-> Adenine [periplasm] | several | - | - | -
L-alanine transport via diffusion (extracellular to periplasm) | L-Alanine [extracellular space] <-> L-Alanine [periplasm] | several | - | - | -
Allose transport via diffusion (extracellular to periplasm) | D-Allose [extracellular space] <-> D-Allose [periplasm] | several | - | - | -
GlcNAc-anhMurNAc transport via diffusion (extracellular to periplasm) | N-Acetyl-D-glucosamine(anhydrous)N-Acetylmuramic acid [extracellular space] <-> N-Acetyl-D-glucosamine(anhydrous)N-Acetylmuramic acid [periplasm] | several | - | - | -
Arbutin transport via diffusion (extracellular to periplasm) | Arbutin [extracellular space] -> Arbutin [periplasm] | several | - | - | -
L-arabinose transport via diffusion (extracellular to periplasm) | L-Arabinose [extracellular space] <-> L-Arabinose [periplasm] | several | - | - | -
L-arginine transport via diffusion (extracellular to periplasm) | L-Arginine [extracellular space] <-> L-Arginine [periplasm] | several | - | - | -
L-asparagine transport via diffusion (extracellular to periplasm) | L-Asparagine [extracellular space] <-> L-Asparagine [periplasm] | several | - | - | -
Beta-alanine transport via diffusion (extracellular to periplasm) | Beta-Alanine [extracellular space] <-> Beta-Alanine [periplasm] | several | - | - | -
Butyrate transport via diffusion (extracellular to periplasm) | Butyrate (n-C4:0) [extracellular space] <-> Butyrate (n-C4:0) [periplasm] | several | - | - | -
Cadmium (Cd+2) transport via diffusion (extracellular to periplasm) | Cadmium [extracellular space] <-> Cadmium [periplasm] | several | - | - | -
Chitobiose transport via diffusion (extracellular to periplasm) | N,N'-diacetylchitobiose [extracellular space] <-> N,N'-diacetylchitobiose [periplasm] | several | - | - | -
CO2 transport via diffusion (extracellular to periplasm) | CO2 [extracellular space] <-> CO2 [periplasm] | several | - | none (spontaneous) | -
D-serine transport via diffusion (extracellular to periplasm) | D-Serine [extracellular space] <-> D-Serine [periplasm] | several | - | - | -
Iron (II) transport via diffusion (extracellular to periplasm) | Fe2+ [extracellular space] <-> Fe2+ [periplasm] | several | - | - | -
Iron (III) transport via diffusion (extracellular to periplasm) | Iron (Fe3+) [extracellular space] <-> Iron (Fe3+) [periplasm] | several | - | - | -
D-fructose transport via diffusion (extracellular to periplasm) | D-Fructose [extracellular space] <-> D-Fructose [periplasm] | several | - | - | -
D-galactose transport via diffusion (extracellular to periplasm) | D-Galactose [extracellular space] <-> D-Galactose [periplasm] | several | - | - | -
D-glucosamine transport via diffusion (extracellular to periplasm) | D-Glucosamine [extracellular space] <-> D-Glucosamine [periplasm] | several | - | - | -
Glucose transport via diffusion (extracellular to periplasm) | D-Glucose [extracellular space] <-> D-Glucose [periplasm] | several | - | - | -
L-glutamine transport via diffusion (extracellular to periplasm) | L-Glutamine [extracellular space] <-> L-Glutamine [periplasm] | several | - | - | -
Glycine betaine transport via diffusion (extracellular to periplasm) | Glycine betaine [extracellular space] <-> Glycine betaine [periplasm] | several | - | - | -
H2O transport via diffusion (extracellular to periplasm) | H2O [extracellular space] <-> H2O [periplasm] | several | - | none (spontaneous) | -
L-histidine transport via diffusion (extracellular to periplasm) | L-Histidine [extracellular space] <-> L-Histidine [periplasm] | several | - | - | -
L-isoleucine transport via diffusion (extracellular to periplasm) | L-Isoleucine [extracellular space] <-> L-Isoleucine [periplasm] | several | - | - | -
Potassium transport via diffusion (extracellular to periplasm) | Potassium [extracellular space] <-> Potassium [periplasm] | several | - | - | -
L-lysine transport via diffusion (extracellular to periplasm) | L-Lysine [extracellular space] <-> L-Lysine [periplasm] | several | - | - | -
2-O-alpha-mannosyl-D-glycerate transport via diffusion (extracellular to periplasm) | 2(alpha-D-Mannosyl)-D-glycerate [extracellular space] <-> 2(alpha-D-Mannosyl)-D-glycerate [periplasm] | several | - | - | -
D-mannose transport via diffusion (extracellular to periplasm) | D-Mannose [extracellular space] <-> D-Mannose [periplasm] | several | - | - | -
Melibiose transport via diffusion (extracellular to periplasm) | Melibiose [extracellular space] <-> Melibiose [periplasm] | several | - | - | -
Methanol transport via diffusion (extracellular to periplasm) | Methanol [extracellular space] <-> Methanol [periplasm] | several | - | none (spontaneous) | -
L-methionine transport via diffusion (extracellular to periplasm) | L-Methionine [extracellular space] <-> L-Methionine [periplasm] | several | - | - | -
Magnesium (Mg+2) transport via diffusion (extracellular to periplasm) | Magnesium [extracellular space] <-> Magnesium [periplasm] | several | - | - | -
Mannitol transport via diffusion (extracellular to periplasm) | D-Mannitol [extracellular space] <-> D-Mannitol [periplasm] | several | - | - | -
Manganese (Mn+2) transport via diffusion (extracellular to periplasm) | Manganese [extracellular space] <-> Manganese [periplasm] | several | - | - | -
Ammonia transport via diffusion (extracellular to periplasm) | Ammonium [extracellular space] <-> Ammonium [periplasm] | several | - | none (spontaneous) | -
Oxygen transport via diffusion (extracellular to periplasm) | O2 [extracellular space] <-> O2 [periplasm] | several | - | none (spontaneous) | -
Ornithine transport via diffusion (extracellular to periplasm) | Ornithine [extracellular space] <-> Ornithine [periplasm] | several | - | - | -
Phenethylacetaldehyde transport via diffusion (extracellular to periplasm) | Phenylacetaldehyde [extracellular space] <-> Phenylacetaldehyde [periplasm] | several | - | - | -
Phenethylamine transport via diffusion (extracellular to periplasm) | Phenethylamine [extracellular space] <-> Phenethylamine [periplasm] | several | - | - | -
L-phenylalanine transport via diffusion (extracellular to periplasm) | L-Phenylalanine [extracellular space] <-> L-Phenylalanine [periplasm] | several | - | - | -
L-proline transport via diffusion (extracellular to periplasm) | L-Proline [extracellular space] <-> L-Proline [periplasm] | several | - | - | -
Putrescine transport via diffusion (extracellular to periplasm) | Putrescine [extracellular space] <-> Putrescine [periplasm] | several | - | - | -
Raffinose transport transport via diffusion extracellular to periplasm | Raffinose [extracellular space] <-> Raffinose [periplasm] | several | - | - | -
Ribose transport via diffusion (extracellular to periplasm) | D-Ribose [extracellular space] <-> D-Ribose [periplasm] | several | - | - | -
D-sorbitol transport via diffusion (extracellular to periplasm) | D-Sorbitol [extracellular space] <-> D-Sorbitol [periplasm] | several | - | - | -
Sulfite transport via diffusion (extracellular to periplasm) | Sulfite [extracellular space] <-> Sulfite [periplasm] | several | - | - | -
Spermidine transport via diffusion (extracellular to periplasm) | Spermidine [extracellular space] <-> Spermidine [periplasm] | several | - | - | -
Sucrose transport transport via diffusion (extracellular to periplasm) | Sucrose [extracellular space] <-> Sucrose [periplasm] | several | - | - | -
D Tagatose transport via diffusion extracellular to periplasm | D-Tagatose [extracellular space] <-> D-Tagatose [periplasm] | several | - | - | -
Tetrathionate transport via diffusion extracellular to periplasm | Tetrathionate [extracellular space] <-> Tetrathionate [periplasm] | several | - | - | -
L-threonine transport via diffusion (extracellular to periplasm) | L-Threonine [extracellular space] <-> L-Threonine [periplasm] | several | - | - | -
L-tryptophan transport via diffusion (extracellular to periplasm) | L-Tryptophan [extracellular space] <-> L-Tryptophan [periplasm] | several | - | - | -
L-tyrosine transport via diffusion (extracellular to periplasm) | L-Tyrosine [extracellular space] <-> L-Tyrosine [periplasm] | several | - | - | -
UMP transport via diffusion (extracellular to periplasm) | UMP [extracellular space] <-> UMP [periplasm] | several | - | - | -
Uric acid transport | Urate [extracellular space] <-> Urate [periplasm] | several | - | - | -
Uracil transport via diffusion (extracellular to periplasm) | Uracil [extracellular space] <-> Uracil [periplasm] | several | - | - | -
L-valine transport via diffusion (extracellular to periplasm) | L-Valine [extracellular space] <-> L-Valine [periplasm] | several | - | - | -
Xanthine transport via diffusion (extracellular to periplasm) | Xanthine [extracellular space] <-> Xanthine [periplasm] | several | - | - | -